Histidine metabolism in an organism or community that the file does not name
Subsystem of Pseudomonas_E_sp_S36_bc31_testmultiplegenomes (TheMEMOLab/SalmonMicrobialGenomeAtlas_SMGA), a genome-scale metabolic model of an organism or community that the file does not name. It holds 16 reactions and 25 genes.
The model file names no subsystems; reactions are grouped by the subsystem or pathway that their identifiers have in BiGG, VMH, KEGG or MetaCyc, so a group may be only a fragment of its pathway.

reaction | equation | compartment | EC | gene rule | PMID
1 5 phospho D ribosyl ATP diphosphate phospho alpha D ribosyl transferase | ATP + 5-Phospho-alpha-D-ribose 1-diphosphate → H+ + Diphosphate + 1-(5-Phosphoribosyl)-ATP | cytosol | 2.4.2.17 | Pseudomonas_E_sp._S36_bc31__testmultiplegenomes.RAST.CDS.3584 or Pseudomonas_E_sp._S36_bc31__testmultiplegenomes.RAST.CDS.3221 | -
Phosphoribosyl ATP pyrophosphohydrolase | H2O + 1-(5-Phosphoribosyl)-ATP → 2 H+ + Diphosphate + 1-(5-Phosphoribosyl)-AMP | cytosol | 3.6.1.31 | Pseudomonas_E_sp._S36_bc31__testmultiplegenomes.RAST.CDS.3759 | -
1 5 phospho D ribosyl AMP 1 6 hydrolase | H2O + 1-(5-Phosphoribosyl)-AMP ⇌ 1-(5-Phosphoribosyl)-5-[(5-phosphoribosylamino)methylideneamino]imidazole-4-carboxamide | cytosol | 3.5.4.19 | Pseudomonas_E_sp._S36_bc31__testmultiplegenomes.RAST.CDS.3758 | -
N 5 Phospho D ribosylformimino 5 amino 1 5 phospho D ribosyl 4 imidazolecarboxamide ketol isomerase | H+ + 1-(5-Phosphoribosyl)-5-[(5-phosphoribosylamino)methylideneamino]imidazole-4-carboxamide ⇌ 5-[(5-phospho-1-deoxyribulos-1-ylamino)methylideneamino]-1-(5-phosphoribosyl)imidazole-4-carboxamide | cytosol | 5.3.1.16 | Pseudomonas_E_sp._S36_bc31__testmultiplegenomes.RAST.CDS.3816 | -
R04558 | L-Glutamine + 5-[(5-phospho-1-deoxyribulos-1-ylamino)methylideneamino]-1-(5-phosphoribosyl)imidazole-4-carboxamide → 2 H+ + L-Glutamate + D-erythro-1-(Imidazol-4-yl)glycerol 3-phosphate + 5-Amino-1-(5-Phospho-D-ribosyl)imidazole-4-carboxamide | cytosol | 2.4.2.-, 4.1.3.-, 4.3.2.10 | Pseudomonas_E_sp._S36_bc31__testmultiplegenomes.RAST.CDS.3818 or Pseudomonas_E_sp._S36_bc31__testmultiplegenomes.RAST.CDS.3815 | -
D erythro 1 Imidazol 4 ylglycerol 3 phosphate hydro lyase | D-erythro-1-(Imidazol-4-yl)glycerol 3-phosphate → H2O + 3-(Imidazol-4-yl)-2-oxopropyl phosphate | cytosol | 4.2.1.19 | Pseudomonas_E_sp._S36_bc31__testmultiplegenomes.RAST.CDS.3819 | -
5 Amino 2 oxopentanoate 2 oxoglutarate aminotransferase | 2-Oxoglutarate + L-Histidinol phosphate ⇌ L-Glutamate + 3-(Imidazol-4-yl)-2-oxopropyl phosphate | cytosol | 2.6.1.9 | Pseudomonas_E_sp._S36_bc31__testmultiplegenomes.RAST.CDS.6121 and Pseudomonas_E_sp._S36_bc31__testmultiplegenomes.RAST.CDS.3219 | -
N Formyl L glutamate amidohydrolase | H2O + nforglu ⇌ L-Glutamate + Formate | cytosol | 3.5.1.68 | Pseudomonas_E_sp._S36_bc31__testmultiplegenomes.RAST.CDS.3772 | -
4 imidazolone 5 propanoate amidohydrolase | H2O + H+ + 4-Imidazolone-5-propanoate → N-Formimidoyl-L-glutamate | cytosol | 3.5.2.7 | Pseudomonas_E_sp._S36_bc31__testmultiplegenomes.RAST.CDS.3773 | -
N Formimino L glutamate iminohydrolase | H2O + N-Formimidoyl-L-glutamate ⇌ Ammonium + nforglu | cytosol | 3.5.3.13 | Pseudomonas_E_sp._S36_bc31__testmultiplegenomes.RAST.CDS.3784 | -
4 5 Dihydro 4 oxo 5 imidazolepropanoate hydro lyase | H+ + 4-Imidazolone-5-propanoate ⇌ H2O + Urocanate | cytosol | 4.2.1.49 | Pseudomonas_E_sp._S36_bc31__testmultiplegenomes.RAST.CDS.3781 | -
L Histidinol phosphate phosphohydrolase | H2O + L-Histidinol phosphate → Phosphate + L-Histidinol | cytosol | 3.1.3.15 | Pseudomonas_E_sp._S36_bc31__testmultiplegenomes.RAST.CDS.4129 | -
L Histidinol NAD plus oxidoreductase | Nicotinamide adenine dinucleotide + L-Histidinol ⇌ H+ + Nicotinamide adenine dinucleotide - reduced + histl_L | cytosol | 1.1.1.23 | Pseudomonas_E_sp._S36_bc31__testmultiplegenomes.RAST.CDS.3220 | -
L histidinal NAD plus oxidoreductase | H2O + Nicotinamide adenine dinucleotide + histl_L → 2 H+ + Nicotinamide adenine dinucleotide - reduced + L-Histidine | cytosol | 1.1.1.23 | Pseudomonas_E_sp._S36_bc31__testmultiplegenomes.RAST.CDS.3220 | -
L histidine ammonia lyase urocanate forming | L-Histidine → Ammonium + Urocanate | cytosol | 4.3.1.3 | Pseudomonas_E_sp._S36_bc31__testmultiplegenomes.RAST.CDS.3775 or Pseudomonas_E_sp._S36_bc31__testmultiplegenomes.RAST.CDS.3774 | -
Imidazole acetaldehyde NAD plus oxidoreductase | H2O + Nicotinamide adenine dinucleotide + Imidazole-4-acetaldehyde → 2 H+ + Nicotinamide adenine dinucleotide - reduced + Imidazole-4-acetate | cytosol | 1.2.1.3 | Pseudomonas_E_sp._S36_bc31__testmultiplegenomes.RAST.CDS.4410 or Pseudomonas_E_sp._S36_bc31__testmultiplegenomes.RAST.CDS.1631 or Pseudomonas_E_sp._S36_bc31__testmultiplegenomes.RAST.CDS.4603 or Pseudomonas_E_sp._S36_bc31__testmultiplegenomes.RAST.CDS.2373 or Pseudomonas_E_sp._S36_bc31__testmultiplegenomes.RAST.CDS.4976 or Pseudomonas_E_sp._S36_bc31__testmultiplegenomes.RAST.CDS.5036 or Pseudomonas_E_sp._S36_bc31__testmultiplegenomes.RAST.CDS.2082 | -

Genes: Pseudomonas_E_sp._S36_bc31__testmultiplegenomes.RAST.CDS.3772, Pseudomonas_E_sp._S36_bc31__testmultiplegenomes.RAST.CDS.3584, Pseudomonas_E_sp._S36_bc31__testmultiplegenomes.RAST.CDS.3221, Pseudomonas_E_sp._S36_bc31__testmultiplegenomes.RAST.CDS.3220, Pseudomonas_E_sp._S36_bc31__testmultiplegenomes.RAST.CDS.3775, Pseudomonas_E_sp._S36_bc31__testmultiplegenomes.RAST.CDS.3774, Pseudomonas_E_sp._S36_bc31__testmultiplegenomes.RAST.CDS.3784, Pseudomonas_E_sp._S36_bc31__testmultiplegenomes.RAST.CDS.3773, Pseudomonas_E_sp._S36_bc31__testmultiplegenomes.RAST.CDS.3781, Pseudomonas_E_sp._S36_bc31__testmultiplegenomes.RAST.CDS.4129, Pseudomonas_E_sp._S36_bc31__testmultiplegenomes.RAST.CDS.6121, Pseudomonas_E_sp._S36_bc31__testmultiplegenomes.RAST.CDS.3219, Pseudomonas_E_sp._S36_bc31__testmultiplegenomes.RAST.CDS.3819, Pseudomonas_E_sp._S36_bc31__testmultiplegenomes.RAST.CDS.3759, Pseudomonas_E_sp._S36_bc31__testmultiplegenomes.RAST.CDS.3758, Pseudomonas_E_sp._S36_bc31__testmultiplegenomes.RAST.CDS.4410, Pseudomonas_E_sp._S36_bc31__testmultiplegenomes.RAST.CDS.1631, Pseudomonas_E_sp._S36_bc31__testmultiplegenomes.RAST.CDS.4603, Pseudomonas_E_sp._S36_bc31__testmultiplegenomes.RAST.CDS.2373, Pseudomonas_E_sp._S36_bc31__testmultiplegenomes.RAST.CDS.4976, Pseudomonas_E_sp._S36_bc31__testmultiplegenomes.RAST.CDS.5036, Pseudomonas_E_sp._S36_bc31__testmultiplegenomes.RAST.CDS.2082, Pseudomonas_E_sp._S36_bc31__testmultiplegenomes.RAST.CDS.3818, Pseudomonas_E_sp._S36_bc31__testmultiplegenomes.RAST.CDS.3815, Pseudomonas_E_sp._S36_bc31__testmultiplegenomes.RAST.CDS.3816